ecModel_batch (SysBioChalmers/EnzymeConstrained_humanModels): O-glycan metabolism
Organism: Homo sapiens
34 reactions and 20 genes.

- [protein]-L-serine + UDP-N-acetyl-D-galactosamine -> pmet_HMR_7436 in the Golgi apparatus. (arm), encoded by GALNT7 or GALNT18 or GALNT3 or GALNT6 or GALNT1 or GALNT2 or GALNT14 or GALNT10 or GALNT11 or GALNT4 or POC1B-GALNT4.
- pmet_HMR_7436 [Golgi apparatus] + 8.0051e-05 prot_Q86SF2 [extracellular] -> H+ [Golgi apparatus] + Tn-antigen [Golgi apparatus] + UDP [Golgi apparatus]. (No1), encoded by GALNT7.
- Tn-antigen [Golgi apparatus] + UDP-N-acetylglucosamine [Golgi apparatus] + 3.9739 prot_Q6ZMB0 [extracellular] -> core 3 [Golgi apparatus] + H+ [Golgi apparatus] + UDP [Golgi apparatus]. (No1), encoded by B3GNT6.
- core 3 [Golgi apparatus] + UDP-N-acetylglucosamine [Golgi apparatus] + 0.42889 prot_O95395 [extracellular] -> core 4 [Golgi apparatus] + H+ [Golgi apparatus] + UDP [Golgi apparatus]. (No1), encoded by GCNT3.
- Tn-antigen [Golgi apparatus] + UDP-N-acetylglucosamine [Golgi apparatus] + 0.42889 prot_Q02742 [extracellular] -> G00031 [Golgi apparatus] + H+ [Golgi apparatus] + UDP [Golgi apparatus]. (No1), encoded by GCNT1.
- G00031 [Golgi apparatus] + UDP-galactose [Golgi apparatus] + 5.4616e-08 prot_O43286 [extracellular] -> G00032 [Golgi apparatus] + H+ [Golgi apparatus] + UDP [Golgi apparatus]. (No1), encoded by B4GALT5.
- Tn-antigen + UDP-galactose -> pmet_HMR_7438 in the Golgi apparatus. (arm), encoded by C1GALT1 or C1GALT1C1.
- pmet_HMR_7438 [Golgi apparatus] + 119.048 prot_Q9NS00 [extracellular] -> H+ [Golgi apparatus] + T-antigen [Golgi apparatus] + UDP [Golgi apparatus]. (No1), encoded by C1GALT1.
- CMP-N-acetylneuraminate + T-antigen -> pmet_HMR_7171 in the Golgi apparatus. (arm), encoded by ST3GAL1 or ST3GAL4 or ST3GAL2.
- pmet_HMR_7171 [Golgi apparatus] + 8.6806e-06 prot_Q11201 [extracellular] -> CMP [Golgi apparatus] + H+ [Golgi apparatus] + sialyl-T antigen [Golgi apparatus]. (No1), encoded by ST3GAL1.
- pmet_HMR_7171 [Golgi apparatus] + 0.00047081 prot_Q11206 [extracellular] -> CMP [Golgi apparatus] + H+ [Golgi apparatus] + sialyl-T antigen [Golgi apparatus]. (No2), encoded by ST3GAL4.
- pmet_HMR_7171 [Golgi apparatus] + 8.6806e-06 prot_Q16842 [extracellular] -> CMP [Golgi apparatus] + H+ [Golgi apparatus] + sialyl-T antigen [Golgi apparatus]. (No3), encoded by ST3GAL2.
- T-antigen [Golgi apparatus] + UDP-N-acetylglucosamine [Golgi apparatus] + 0.42889 prot_Q02742 [extracellular] -> core 2 [Golgi apparatus] + H+ [Golgi apparatus] + UDP [Golgi apparatus]. (No1), encoded by GCNT1.
- pmet_HMR_7438 [Golgi apparatus] + 119.048 prot_Q96EU7 [extracellular] -> H+ [Golgi apparatus] + T-antigen [Golgi apparatus] + UDP [Golgi apparatus]. (No2), encoded by C1GALT1C1.
- Tn-antigen [Golgi apparatus] + UDP-N-acetylglucosamine [Golgi apparatus] + 0.42889 prot_Q02742 [extracellular] -> core 6 [Golgi apparatus] + H+ [Golgi apparatus] + UDP [Golgi apparatus]. (No1), encoded by GCNT1.
- pmet_HMR_7436 [Golgi apparatus] + 8.0051e-05 prot_Q6P9A2 [extracellular] -> H+ [Golgi apparatus] + Tn-antigen [Golgi apparatus] + UDP [Golgi apparatus]. (No2), encoded by GALNT18.
- pmet_HMR_7436 [Golgi apparatus] + 8.0051e-05 prot_Q14435 [extracellular] -> H+ [Golgi apparatus] + Tn-antigen [Golgi apparatus] + UDP [Golgi apparatus]. (No3), encoded by GALNT3.
- pmet_HMR_7436 [Golgi apparatus] + 8.0051e-05 prot_Q8NCL4 [extracellular] -> H+ [Golgi apparatus] + Tn-antigen [Golgi apparatus] + UDP [Golgi apparatus]. (No4), encoded by GALNT6.
- pmet_HMR_7436 [Golgi apparatus] + 8.0051e-05 prot_Q10472 [extracellular] -> H+ [Golgi apparatus] + Tn-antigen [Golgi apparatus] + UDP [Golgi apparatus]. (No5), encoded by GALNT1.
- pmet_HMR_7436 [Golgi apparatus] + 8.0051e-05 prot_Q10471 [extracellular] -> H+ [Golgi apparatus] + Tn-antigen [Golgi apparatus] + UDP [Golgi apparatus]. (No6), encoded by GALNT2.
- pmet_HMR_7436 [Golgi apparatus] + 8.0051e-05 prot_Q96FL9 [extracellular] -> H+ [Golgi apparatus] + Tn-antigen [Golgi apparatus] + UDP [Golgi apparatus]. (No7), encoded by GALNT14.
- pmet_HMR_7436 [Golgi apparatus] + 8.0051e-05 prot_Q86SR1 [extracellular] -> H+ [Golgi apparatus] + Tn-antigen [Golgi apparatus] + UDP [Golgi apparatus]. (No8), encoded by GALNT10.
- pmet_HMR_7436 [Golgi apparatus] + 8.0051e-05 prot_Q8NCW6 [extracellular] -> H+ [Golgi apparatus] + Tn-antigen [Golgi apparatus] + UDP [Golgi apparatus]. (No9), encoded by GALNT11.
- pmet_HMR_7436 [Golgi apparatus] + 8.0051e-05 prot_Q8N4A0 [extracellular] -> H+ [Golgi apparatus] + Tn-antigen [Golgi apparatus] + UDP [Golgi apparatus]. (No10), encoded by GALNT4.
- UDP-N-acetyl-D-galactosamine + Protein-Linked Serine Or Threonine Residue (O-Glycosylation Site) -> pmet_GALNTg in the Golgi apparatus. Galnac Transferase, Golgi Apparatus (arm), encoded by GALNT7 or GALNT3 or GALNT6 or GALNT1 or GALNT2 or GALNT14 or GALNT10 or GALNT11 or GALNT4.
- 8.0051e-05 prot_Q86SF2 [extracellular] + pmet_GALNTg [Golgi apparatus] -> H+ [Golgi apparatus] + Tn-antigen [Golgi apparatus] + UDP [Golgi apparatus]. Galnac Transferase, Golgi Apparatus (No1), encoded by GALNT7.
- 8.0051e-05 prot_Q14435 [extracellular] + pmet_GALNTg [Golgi apparatus] -> H+ [Golgi apparatus] + Tn-antigen [Golgi apparatus] + UDP [Golgi apparatus]. Galnac Transferase, Golgi Apparatus (No2), encoded by GALNT3.
- 8.0051e-05 prot_Q8NCL4 [extracellular] + pmet_GALNTg [Golgi apparatus] -> H+ [Golgi apparatus] + Tn-antigen [Golgi apparatus] + UDP [Golgi apparatus]. Galnac Transferase, Golgi Apparatus (No3), encoded by GALNT6.
- 8.0051e-05 prot_Q10472 [extracellular] + pmet_GALNTg [Golgi apparatus] -> H+ [Golgi apparatus] + Tn-antigen [Golgi apparatus] + UDP [Golgi apparatus]. Galnac Transferase, Golgi Apparatus (No4), encoded by GALNT1.
- 8.0051e-05 prot_Q10471 [extracellular] + pmet_GALNTg [Golgi apparatus] -> H+ [Golgi apparatus] + Tn-antigen [Golgi apparatus] + UDP [Golgi apparatus]. Galnac Transferase, Golgi Apparatus (No5), encoded by GALNT2.
- 8.0051e-05 prot_Q96FL9 [extracellular] + pmet_GALNTg [Golgi apparatus] -> H+ [Golgi apparatus] + Tn-antigen [Golgi apparatus] + UDP [Golgi apparatus]. Galnac Transferase, Golgi Apparatus (No6), encoded by GALNT14.
- 8.0051e-05 prot_Q86SR1 [extracellular] + pmet_GALNTg [Golgi apparatus] -> H+ [Golgi apparatus] + Tn-antigen [Golgi apparatus] + UDP [Golgi apparatus]. Galnac Transferase, Golgi Apparatus (No7), encoded by GALNT10.
- 8.0051e-05 prot_Q8NCW6 [extracellular] + pmet_GALNTg [Golgi apparatus] -> H+ [Golgi apparatus] + Tn-antigen [Golgi apparatus] + UDP [Golgi apparatus]. Galnac Transferase, Golgi Apparatus (No8), encoded by GALNT11.
- 8.0051e-05 prot_Q8N4A0 [extracellular] + pmet_GALNTg [Golgi apparatus] -> H+ [Golgi apparatus] + Tn-antigen [Golgi apparatus] + UDP [Golgi apparatus]. Galnac Transferase, Golgi Apparatus (No9), encoded by GALNT4.

Genes: ST3GAL1, ST3GAL4, ST3GAL2, B3GNT6, GCNT3, GCNT1, B4GALT5, GALNT7, GALNT18, GALNT3, GALNT6, GALNT1, GALNT2, GALNT14, GALNT10, GALNT11, GALNT4, POC1B-GALNT4, C1GALT1, C1GALT1C1